iCN718 strain model 696749.3: GLN transport
Organism: Acinetobacter baumannii strain 696749.3
3 reactions.

1. L-glutamine transport via diffusion
   L-Glutamine [extracellular space] -> L-Glutamine [cytosol]

2. L-glutamine transport via ABC system, EC 3.6.3.21
   ATP C10H12N5O13P3 [cytosol] + L-Glutamine [extracellular space] + H2O [cytosol] -> ADP C10H12N5O10P2 [cytosol] + L-Glutamine [cytosol] + H+ [cytosol] + Phosphate [cytosol]

3. L glutamine reversible transport via proton symport
   L-Glutamine [extracellular space] + H+ [extracellular space] -> L-Glutamine [cytosol] + H+ [cytosol]